One subsystem of Path2Models BMID000000142264, a genome-scale metabolic model of Helicobacter pylori 2018: 5 reactions and 4 genes.
The model assigns no subsystems; reactions are grouped by the KEGG pathway of their KEGG reaction, so a group may be only a fragment of its pathway. Arrows are two-way because the pipeline did not curate directions.

1. R07765, EC 1.3.1.93
   H(+) + NADH(2-) + (2E)-Octadecenoyl-[acp] <=> Octadecanoyl-[acyl-carrier protein] + NAD(+)  (intracellular)
   Genes: hp2018_0202

2. R07764, EC 4.2.1.134
   H2O + (2E)-Octadecenoyl-[acp] <=> 3-Hydroxyoctadecanoyl-[acp]  (intracellular)
   Genes: hp2018_1339

3. R07763, EC 1.1.1.100
   H(+) + 3-Oxostearoyl-[acp] + NADPH <=> 3-Hydroxyoctadecanoyl-[acp] + NADP(+)  (intracellular)
   Genes: hp2018_0546

4. R07759, EC 1.1.1.-, 1.1.1.211, 1.1.1.330
   H(+) + 3-oxooctadecanoyl-CoA(4-) + NADPH <=> 3-hydroxyoctadecanoyl-CoA(4-) + NADP(+)  (intracellular)
   Genes: hp2018_0546

5. R07762, EC 2.3.1.179, 2.3.1.199, 2.3.1.41
   CO(2) + 3-Oxostearoyl-[acp] + holo-[acyl-carrier protein] <=> carboxyacetyl-[acyl-carrier protein] + palmitoyl-[acyl-carrier protein]  (intracellular)
   Genes: hp2018_0544

Genes: hp2018_0202, hp2018_1339, hp2018_0544, hp2018_0546

Subsystem: Biosynthesis of unsaturated fatty acids